A KEGG organism pathway
Organism: Bifidobacterium breve JCM 7019 (Prokaryotes > Bacteria > Actinomycetota > Bifidobacterium)
Genes are placed on KEGG's reference pathway by orthology. The organism may not use every step.

Reactions:
- L-Selenocysteine => L-Alanine + Hydrogen selenide. L-Selenocysteine + Reduced acceptor <=> Hydrogen selenide + L-Alanine + Acceptor (R03599, EC 4.4.1.16). Catalysed by cysteine desulfurase / selenocysteine lyase: B7019_0893.
- L-Selenocysteine => L-Selenocystathionine. O-Phosphorylhomoserine + L-Selenocysteine <=> L-Selenocystathionine + Orthophosphate (R04944, EC 2.5.1.48). Catalysed by cystathionine gamma-synthase: B7019_0499.
- L-Selenocystathionine => Selenohomocysteine. L-Selenocystathionine + H2O <=> Selenohomocysteine + Ammonia + Pyruvate (R04941, EC 4.4.1.13). Catalysed by cysteine-S-conjugate beta-lyase: B7019_0612; cysteine-S-conjugate beta-lyase: B7019_0780.
- Selenohomocysteine => L-Selenomethionine. Selenohomocysteine + 5-Methyltetrahydropteroyltri-L-glutamate <=> L-Selenomethionine + Tetrahydropteroyltri-L-glutamate (R09365, EC 2.1.1.14). Catalysed by 5-methyltetrahydropteroyltriglutamate--homocysteine methyltransferase: B7019_1043.
- L-Selenomethionine => Selenomethionyl-tRNA(Met). ATP + L-Selenomethionine + tRNA(Met) <=> AMP + Diphosphate + Selenomethionyl-tRNA(Met) (R04773, EC 6.1.1.10). Catalysed by methionyl-tRNA synthetase: B7019_2006.
- L-Selenocysteine => L-Selenocystathionine. O-Succinyl-L-homoserine + L-Selenocysteine <=> L-Selenocystathionine + Succinate (R04946, EC 2.5.1.48). Catalysed by cystathionine gamma-synthase: B7019_0499.
- Selenite => Hydrogen selenide. Hydrogen selenide + 3 NADP+ + 3 H2O <=> Selenite + 3 NADPH + 5 H+ (R03596, EC 1.8.1.9). Catalysed by thioredoxin reductase (NADPH): B7019_0031, B7019_1480, B7019_2099.
- Methylselenic acid => Methaneselenol. 2 NADPH + 2 H+ + Methylselenic acid <=> 2 NADP+ + 2 H2O + Methaneselenol (R09372, EC 1.8.1.9). Catalysed by thioredoxin reductase (NADPH): B7019_0031, B7019_1480, B7019_2099.

The pathway described above: Selenocompound metabolism - Bifidobacterium breve JCM 7019
KEGG pathway bbrc00450
Class: Metabolism > Metabolism of other amino acids
